Cardiolipin Biosynthesis CL(i-12:0/a-17:0/i-14:0/i-15:0)[rac] (SMP0420040)

Organism: Mus musculus
Category: Metabolite Pathway / Metabolic

Summary
Cardiolipin (CL) is an important component of the inner mitochondrial membrane where it constitutes about 20% of the total lipid composition. It is essential for the optimal function of numerous enzymes that are involved in mitochondrial energy metabolism (Wikipedia). Cardiolipin biosynthesis occurs mainly in the mitochondria, but there also exists an alternative synthesis route for CDP-diacylglycerol that takes place in the endoplasmic reticulum. This second route may supplement this pathway. All membrane-localized enzymes are coloured dark green in the image. First, dihydroxyacetone phosphate (or glycerone phosphate) from glycolysis is used by the cytosolic enzyme glycerol-3-phosphate dehydrogenase [NAD(+)] to synthesize sn-glycerol 3-phosphate. Second, the mitochondrial outer membrane enzyme glycerol-3-phosphate acyltransferase esterifies an acyl-group to the sn-1 position of sn-glycerol 3-phosphate to form 1-acyl-sn-glycerol 3-phosphate (lysophosphatidic acid or LPA). Third, the enzyme 1-acyl-sn-glycerol-3-phosphate acyltransferase converts LPA into phosphatidic acid (PA or 1,2-diacyl-sn-glycerol 3-phosphate) by esterifying an acyl-group to the sn-2 position of the glycerol backbone. PA is then transferred to the inner mitochondrial membrane to continue cardiolipin synthesis. Fourth, magnesium-dependent phosphatidate cytidylyltransferase catalyzes the conversion of PA into CDP-diacylglycerol. Fifth, CDP-diacylglycerol--glycerol-3-phosphate 3-phosphatidyltransferase synthesizes phosphatidylglycerophosphate (PGP). Sixth, phosphatidylglycerophosphatase and protein-tyrosine phosphatase dephosphorylates PGP to form phosphatidylglycerol (PG). Last, cardiolipin synthase catalyzes the synthesis of cardiolipin by transferring a phosphatidyl group from a second CDP-diacylglycerol to PG. It requires a divalent metal cation cofactor.

References
PMID 3027100, PMID 3755721, PMID 3015943, PMID 1721057, PMID 16682971, PMID 16141072